Pathway: Glycine, serine and threonine metabolism - Wolbachia endosymbiont of Dipetalonema caudispina
KEGG pathway weu00260
Organism: Wolbachia endosymbiont of Dipetalonema caudispina (Prokaryotes > Bacteria > Alphaproteobacteria > Wolbachia)
The steps and any description are KEGG's general ones. This genome's genes are matched to them by orthology.
Class: Metabolism > Amino acid metabolism

## Reactions
- L-Aspartate => 4-Phospho-L-aspartate. ATP + L-Aspartate <=> ADP + 4-Phospho-L-aspartate (R00480, EC 2.7.2.4). Catalysed by aspartate kinase: GOY14_01180.
- 4-Phospho-L-aspartate => L-Aspartate 4-semialdehyde. L-Aspartate 4-semialdehyde + Orthophosphate + NADP+ <=> 4-Phospho-L-aspartate + NADPH + H+ (R02291, EC 1.2.1.11). Catalysed by aspartate-semialdehyde dehydrogenase: GOY14_00420.
- Glycine <=> L-Serine. 5,10-Methylenetetrahydrofolate + Glycine + H2O <=> Tetrahydrofolate + L-Serine (R00945, EC 2.1.2.1). Catalysed by glycine hydroxymethyltransferase: GOY14_00025.
- Dihydrolipoylprotein => Lipoylprotein. Dihydrolipoylprotein + NAD+ <=> Lipoylprotein + NADH + H+ (R03815, EC 1.8.1.4). Catalysed by dihydrolipoyl dehydrogenase: lpdA (GOY14_01755), lpdA (GOY14_02510).
- Glycine => 5-Aminolevulinate. Succinyl-CoA + Glycine <=> 5-Aminolevulinate + CoA + CO2 (R00830, EC 2.3.1.37). Catalysed by 5-aminolevulinate synthase: hemA (GOY14_03025).
- L-Serine => Phosphatidylserine. CDP-diacylglycerol + L-Serine <=> CMP + Phosphatidylserine (R01800, EC 2.7.8.8). Catalysed by CDP-diacylglycerol---serine O-phosphatidyltransferase: GOY14_00115.
- 2-Phospho-D-glycerate <=> 3-Phospho-D-glycerate (R01518, EC 5.4.2.12). Catalysed by 2,3-bisphosphoglycerate-independent phosphoglycerate mutase: GOY14_03220.
